KBase model GCF_000009345.1: Fatty Acid Degradation
Organism: Yersinia enterocolitica subsp. enterocolitica 8081
6 reactions and 5 genes.
The model file names no subsystems; reactions are grouped by the subsystem or pathway that their identifiers have in BiGG, VMH, KEGG or MetaCyc, so a group may be only a fragment of its pathway.

1. (S)-3-Hydroxybutanoyl-CoA:NAD+ oxidoreductase (rxn01451_c0), EC 1.1.1.211, 1.1.1.35
   NAD + (S)-3-Hydroxybutyryl-CoA <-> NADH + H+ + Acetoacetyl-CoA  (cytosol)
   Genes: YE0268 and YE1277
   KEGG R01975

2. Acetyl-CoA:acetyl-CoA C-acetyltransferase (rxn00178_c0), EC 2.3.1.9
   2 Acetyl-CoA <-> CoA + Acetoacetyl-CoA  (cytosol)
   Genes: (YE1276 and YE0267) or (YE1276 and YE0267)
   KEGG R00238

3. acyl-CoA dehydrogenase (octanoyl-CoA) (rxn10011_c0)
   NADH + H+ + (2E)-Octenoyl-CoA -> NAD + Octanoyl-CoA  (cytosol)
   Genes: YE3224

4. acyl-CoA dehydrogenase (tetradecanoyl-CoA) (rxn10014_c0)
   NADH + H+ + (2E)-Tetradecenoyl-CoA -> NAD + Myristoyl-CoA  (cytosol)
   Genes: YE3224

5. (S)-3-Hydroxybutanoyl-CoA 3-epimerase (rxn02345_c0), EC 5.1.2.3
   (S)-3-Hydroxybutyryl-CoA <-> (R)-3-Hydroxybutanoyl-CoA  (cytosol)
   Genes: YE0268 and YE1277
   KEGG R03276

6. (S)-3-Hydroxybutanoyl-CoA hydro-lyase (rxn02167_c0), EC 4.2.1.-, 4.2.1.17, 4.2.1.55
   (S)-3-Hydroxybutyryl-CoA <-> H2O + Crotonyl-CoA  (cytosol)
   Genes: YE0268 and YE1277
   KEGG R03026

Genes: YE0268, YE1277, YE1276, YE0267, YE3224